One subsystem of Path2Models BMID000000142404, a genome-scale metabolic model of Thermobacillus composti (strain DSM 18247 / JCM 13945 / KWC4): 17 reactions and 17 genes.
The model assigns no subsystems; reactions are grouped by the KEGG pathway of their KEGG reaction, so a group may be only a fragment of its pathway. Arrows are two-way because the pipeline did not curate directions.

1. CDP-diacylglycerol:L-serine 3-phosphatidyltransferase, EC 2.7.8.8
   H(+) + CMP + 3-sn-phosphatidyl-L-serine <=> a CDP-diacylglycerol + L-serine  (intracellular)
   Genes: Theco_0243
   KEGG R01800

2. CTP:phosphatidate cytidyltransferase, EC 2.7.7.41
   H(+) + diphosphate(3-) + a CDP-diacylglycerol <=> H(+) + a 1,2-diacylglycerol-3-phosphate + CTP(3-)  (intracellular)
   Genes: Theco_2066
   KEGG R01799

3. acyl-CoA:1-acyl-sn-glycerol-3-phosphate 2-O-acyltransferase, EC 2.3.1.51
   a 1,2-diacylglycerol-3-phosphate + CoA <=> 1-acyl-sn-glycerol 3-phosphate + acyl-CoA  (intracellular)
   Genes: Theco_1873
   KEGG R02241

4. acyl-CoA:sn-glycerol-3-phosphate 1-O-acyltransferase, EC 2.3.1.15
   CoA + 1-acyl-sn-glycerol 3-phosphate <=> acyl-CoA + sn-glycerol 3-phosphate(2-)  (intracellular)
   Genes: Theco_1869 or Theco_2140
   KEGG R00851

5. sn-Glycero-3-phosphoethanolamine glycerophosphohydrolase, EC 3.1.4.2, 3.1.4.46
   H2O + sn-glycero-3-phosphoethanolamine zwitterion <=> H(+) + ethanolamine + sn-glycerol 3-phosphate(2-)  (intracellular)
   Genes: Theco_1406 or Theco_2388 or Theco_3589
   KEGG R01470

6. L-1-phosphatidylethanolamine:L-serine phosphatidyltransferase, EC 2.7.8.29
   ethanolamine + 3-sn-phosphatidyl-L-serine <=> sn-glycero-3-phosphoethanolamine zwitterion + L-serine  (intracellular)
   Genes: Theco_1135
   KEGG R07376

7. Phsophatidyl-L-serine carboxy-lyase, EC 4.1.1.65
   H(+) + 3-sn-phosphatidyl-L-serine <=> CO(2) + sn-glycero-3-phosphoethanolamine zwitterion  (intracellular)
   Genes: Theco_1135
   KEGG R02055

8. sn-Glycerol-3-phosphate:NAD+ 2-oxidoreductase, EC 1.1.1.261, 1.1.1.8, 1.1.1.94
   H(+) + NADH(2-) + glycerone phosphate <=> sn-glycerol 3-phosphate(2-) + NAD(+)  (intracellular)
   Genes: Theco_1868
   KEGG R00842

9. sn-Glycerol-3-phosphate:NADP+ 2-oxidoreductase, EC 1.1.1.261, 1.1.1.94
   H(+) + NADPH + glycerone phosphate <=> NADP(+) + sn-glycerol 3-phosphate(2-)  (intracellular)
   Genes: Theco_1868
   KEGG R00844

10. sn-Glycerol-3-phosphate:(acceptor) 2-oxidoreductase, EC 1.1.5.3, 1.1.99.5
   H(+) + sn-glycerol 3-phosphate(2-) + FAD <=> H(+) + FADH2 + glycerone phosphate  (intracellular)
   Genes: Theco_0402 or Theco_3048
   KEGG R00848

11. sn-Glycero-3-phosphocholine glycerophosphohydrolase, EC 3.1.4.2, 3.1.4.46
   H2O + L-alpha-glycerophosphocholine <=> H(+) + sn-glycerol 3-phosphate(2-) + choline  (intracellular)
   Genes: Theco_1406 or Theco_2388 or Theco_3589
   KEGG R01030

12. CDP-diacylglycerol:sn-glycerol-3-phosphate 3-phosphatidyltransferase, EC 2.7.8.5
   H(+) + CMP + 3-(3-sn-phosphatidyl)-sn-glycerol 1-phosphate <=> a CDP-diacylglycerol + sn-glycerol 3-phosphate(2-)  (intracellular)
   Genes: Theco_2028 or Theco_3833
   KEGG R01801

13. CDP-diacylglycerol:phosphatidylglycerol 3-phosphatidyltransferase, EC 2.7.8.-, 2.7.8.5
   H(+) + CMP + a cardiolipin <=> a CDP-diacylglycerol + sn-glycerol 3-phosphate(2-)  (intracellular)
   Genes: Theco_1553 or Theco_3021
   KEGG R02030

14. R07390, EC 2.7.8.-
   alditol + a cardiolipin <=> 2 sn-glycerol 3-phosphate(2-)  (intracellular)
   Genes: Theco_1553 or Theco_3021
   KEGG R07390

15. ATP:1,2-diacylglycerol 3-phosphotransferase, EC 2.7.1.107
   H(+) + a 1,2-diacylglycerol-3-phosphate + ADP <=> ATP + 1,2-diacyl-sn-glycerol  (intracellular)
   Genes: Theco_2367
   KEGG R02240

16. 1,2-diacyl-sn-glycerol 3-phosphate phosphohydrolase, EC 3.1.3.4, 3.1.3.81
   1,2-diacyl-sn-glycerol + phosphate <=> a 1,2-diacylglycerol-3-phosphate + H2O  (intracellular)
   Genes: Theco_2367
   KEGG R02239

17. CTP:1,2-diacyl-sn-glycerol 3-phosphotransferase, EC 2.7.1.174
   H(+) + a 1,2-diacylglycerol-3-phosphate + CDP <=> 1,2-diacyl-sn-glycerol + CTP(3-)  (intracellular)
   Genes: Theco_2367
   KEGG R09944

Genes: Theco_0243, Theco_1873, Theco_1869, Theco_2140, Theco_2367, Theco_1406, Theco_2388, Theco_3589, Theco_1868, Theco_0402, Theco_3048, Theco_2066, Theco_1135, Theco_2028, Theco_3833, Theco_1553, Theco_3021

Subsystem: Glycerophospholipid metabolism